Lactobacillus plantarum strain KLDS1.0391 (Tjmoutinho/Lactobacillus): Exchange and demand reactions
Organism: Lactiplantibacillus plantarum
93 reactions.

Boundary reactions, extracellular, both ways: H+; L-methionine R-oxide; Pb; Glycine; L-alanylglycine; ala-L-Thr-L; ala-L-glu-L; Salicin; Cd2+; D-Fructose; H2O; L-Glutamate; Na+; Cu2+; D-Mannitol; Cys-Gly; NH3; Fe2+; Glycerol; Gly-Met; Phosphate; L-Methionine; Choline sulfate; Zn2+; Choline; ala-L-asp-L; Sucrose; Dulcose; Gly-Phe; D-Serine; L-Serine; Xylose; D-Methionine; N-Acetyl-D-glucosamine; Butyro-betaine; Gly-Cys; Ursin; XAN; Gly-Gln; Allantoin; Riboflavin; Sorbitol; D-Alanine; L-Malate; 2-Oxoglutarate; Cytosine; Mg; D-Mannose; Thiamin; L-Lactate; L-Lysine; BET; Gly-Tyr; fe3; Mn2+; Co2+; ARSENOBETAINE; L-Methionine S-oxide; Hg2+; Ala-Leu; gly-asp-L; TRHL; D-Ribose; HYXN; crotonobetaine; gly-pro-L; Gly-Leu; BIOT; O2; gly-glu-L; Ala-Gln; Uracil; L-Glutamine; met-L-ala-L; gly-asn-L; K+; Ala-His; CELB; CO2; Folate; Heme; Lanosterol; Spermidine; L-Isoleucine; Nicotinamide ribonucleotide; Cl-; ocdca; Ca2+; PAN; Menaquinone 7; Sulfate; L-Valine.
Boundary reactions, cytosol, both ways: Biomass.